One subsystem of 1950400.0 (lanl/friendlyNets), a genome-scale metabolic model of Bacteroidales bacterium UBA1232: 5 reactions and 10 genes.
The model file names no subsystems; reactions are grouped by the subsystem or pathway that their identifiers have in BiGG, VMH, KEGG or MetaCyc, so a group may be only a fragment of its pathway.

1. myo-Inositol:NAD+ 2-oxidoreductase, EC 1.1.1.18
   L-Inositol + NAD <=> 2-Inosose + NADH + H+  (cytosol)
   Genes: MDA3822951.1 or MDA3823796.1 or MDA3824064.1 or MDA3822290.1 or MDA3823928.1 or MDA3822206.1

2. dTTP:alpha-D-glucose-1-phosphate thymidylyltransferase, EC 2.7.7.24
   Glucose-1-phosphate + TTP => PPi + dTDPglucose  (cytosol)
   Genes: MDA3821762.1

3. dTDPglucose 4,6-hydro-lyase, EC 4.2.1.46
   dTDPglucose => H2O + dTDP-4-oxo-6-deoxy-D-glucose  (cytosol)
   Genes: MDA3821669.1 or MDA3821082.1

4. dTDP-4-dehydro-6-deoxy-D-glucose 3,5-epimerase, EC 5.1.3.13
   dTDP-4-oxo-6-deoxy-D-glucose <=> dTDP-4-oxo-L-rhamnose  (cytosol)
   Genes: MDA3821761.1

5. dTDP-6-deoxy-L-mannose:NADP+ 4-oxidoreductase, EC 1.1.1.133
   NADPH + H+ + dTDP-4-oxo-L-rhamnose => NADP + dTDP-rhamnose  (cytosol)

Genes: MDA3821761.1, MDA3821669.1, MDA3821082.1, MDA3822951.1, MDA3823796.1, MDA3824064.1, MDA3822290.1, MDA3823928.1, MDA3822206.1, MDA3821762.1

Subsystem: Streptomycin biosynthesis